A KEGG organism pathway
Organism: Haliotis rufescens (red abalone) (Eukaryotes > Animals > other Protostomes > Mollusks)
Genes are placed on KEGG's reference pathway by orthology. The organism may not use every step.

Reaction sequence 1
Step 1: Glycerone phosphate <=> D-Glyceraldehyde 3-phosphate. D-Glyceraldehyde 3-phosphate <=> Glycerone phosphate (R01015, EC 5.3.1.1). Catalysed by triosephosphate isomerase (TIM): 124117726.
Step 2: D-Glyceraldehyde 3-phosphate <=> 3-Phospho-D-glyceroyl phosphate. D-Glyceraldehyde 3-phosphate + Orthophosphate + NAD+ <=> 3-Phospho-D-glyceroyl phosphate + NADH + H+ (R01061, EC 1.2.1.12). Catalysed by glyceraldehyde 3-phosphate dehydrogenase (phosphorylating): 124124474.
Step 3: 3-Phospho-D-glyceroyl phosphate <=> 3-Phospho-D-glycerate. ATP + 3-Phospho-D-glycerate <=> ADP + 3-Phospho-D-glyceroyl phosphate (R01512, EC 2.7.2.3). Catalysed by phosphoglycerate kinase: 124151807.
Step 4: 3-Phospho-D-glycerate <=> 2-Phospho-D-glycerate. 2-Phospho-D-glycerate <=> 3-Phospho-D-glycerate (R01518, EC 5.4.2.11). Catalysed by 2,3-bisphosphoglycerate-dependent phosphoglycerate mutase: 124117500.
Step 5: 2-Phospho-D-glycerate <=> Phosphoenolpyruvate. 2-Phospho-D-glycerate <=> Phosphoenolpyruvate + H2O (R00658, EC 4.2.1.11). Catalysed by enolase 1/2/3: 124137664; enolase 4: 124143384.
Step 6: Phosphoenolpyruvate => Pyruvate. ATP + Pyruvate <=> ADP + Phosphoenolpyruvate (R00200, EC 2.7.1.40). Catalysed by pyruvate kinase: 124140772, 124140779.

Reaction sequence 2
Step 1: Ammonia => Carbamoyl phosphate. 2 ATP + Ammonia + CO2 + H2O <=> 2 ADP + Orthophosphate + Carbamoyl phosphate (R00149, EC 6.3.4.16). Catalysed by carbamoyl-phosphate synthase (ammonia): 124119867.
Step 2: Carbamoyl phosphate + L-Ornithine => L-Citrulline. Carbamoyl phosphate + L-Ornithine <=> Orthophosphate + L-Citrulline (R01398, EC 2.1.3.3). Catalysed by ornithine carbamoyltransferase: 124116559.
Step 3: L-Citrulline + L-Aspartate => N-(L-Arginino)succinate. ATP + L-Citrulline + L-Aspartate <=> AMP + Diphosphate + N-(L-Arginino)succinate (R01954, EC 6.3.4.5). Catalysed by argininosuccinate synthase: 124119817.
Step 4: N-(L-Arginino)succinate => L-Arginine + Fumarate. N-(L-Arginino)succinate <=> Fumarate + L-Arginine (R01086, EC 4.3.2.1). Catalysed by argininosuccinate lyase: 124133441.
Step 5: L-Arginine => L-Ornithine + Urea. L-Arginine + H2O <=> L-Ornithine + Urea (R00551, EC 3.5.3.1). Catalysed by arginase: 124124823.

Reaction sequence 3
Step 1: D-Fructose 6-phosphate + D-Glyceraldehyde 3-phosphate <=> D-Erythrose 4-phosphate + D-Xylulose 5-phosphate (R01067, EC 2.2.1.1). Catalysed by transketolase: 124134160.
Step 2: D-Erythrose 4-phosphate + D-Fructose 6-phosphate <=> Sedoheptulose 7-phosphate + D-Glyceraldehyde 3-phosphate. Sedoheptulose 7-phosphate + D-Glyceraldehyde 3-phosphate <=> D-Erythrose 4-phosphate + D-Fructose 6-phosphate (R08575, EC 2.2.1.2). Catalysed by transaldolase: 124133543.
Step 3: Sedoheptulose 7-phosphate + D-Glyceraldehyde 3-phosphate <=> D-Ribose 5-phosphate + D-Xylulose 5-phosphate (R01641, EC 2.2.1.1). Catalysed by transketolase: 124134160.
Step 4: D-Xylulose 5-phosphate <=> D-Ribulose 5-phosphate. D-Ribulose 5-phosphate <=> D-Xylulose 5-phosphate (R01529, EC 5.1.3.1). Catalysed by ribulose-phosphate 3-epimerase: 124123374.
Step 5: D-Ribulose 5-phosphate <=> D-Ribose 5-phosphate. D-Ribose 5-phosphate <=> D-Ribulose 5-phosphate (R01056, EC 5.3.1.6). Catalysed by ribose 5-phosphate isomerase A: 124123692.

Reaction sequence 4
Step 1: Oxaloacetate + Acetyl-CoA => Citrate. Citrate + CoA <=> Acetyl-CoA + H2O + Oxaloacetate (R00351, EC 2.3.3.1). Catalysed by citrate synthase: 124135043.
Step 2: Citrate => Isocitrate. Citrate <=> cis-Aconitate + H2O (R01325, EC 4.2.1.3). Catalysed by aconitate hydratase: 124131507, 124150316. Then: Isocitrate <=> cis-Aconitate + H2O (R01900, EC 4.2.1.3). Catalysed by aconitate hydratase: 124131507, 124150316. Alternatively: Citrate <=> Isocitrate (R01324, EC 4.2.1.3). Catalysed by aconitate hydratase: 124131507, 124150316.
Step 3: Isocitrate => 2-Oxoglutarate. Isocitrate + NADP+ <=> Oxalosuccinate + NADPH + H+ (R01899, EC 1.1.1.42). Catalysed by isocitrate dehydrogenase: 124116024, 124143769. Then: Oxalosuccinate <=> 2-Oxoglutarate + CO2 (R00268, EC 1.1.1.42). Catalysed by isocitrate dehydrogenase: 124116024, 124143769. Alternatively: Isocitrate + NADP+ <=> 2-Oxoglutarate + CO2 + NADPH + H+ (R00267, EC 1.1.1.42). Catalysed by isocitrate dehydrogenase: 124116024, 124143769. Alternatively: Isocitrate + NAD+ <=> 2-Oxoglutarate + CO2 + NADH + H+ (R00709, EC 1.1.1.41). Catalysed by isocitrate dehydrogenase (NAD+): 124114398, 124117034, 124131379.

Reaction sequence 5
Step 1: L-Glutamate => L-Glutamyl 5-phosphate. ATP + L-Glutamate <=> ADP + L-Glutamyl 5-phosphate (R00239, EC 2.7.2.11). Catalysed by delta-1-pyrroline-5-carboxylate synthetase: 124142052.
Step 2: L-Glutamyl 5-phosphate => L-Glutamate 5-semialdehyde. L-Glutamate 5-semialdehyde + Orthophosphate + NADP+ <=> L-Glutamyl 5-phosphate + NADPH + H+ (R03313, EC 1.2.1.41). Catalysed by delta-1-pyrroline-5-carboxylate synthetase: 124142052.
Step 3: L-Glutamate 5-semialdehyde => (S)-1-Pyrroline-5-carboxylate. L-Glutamate 5-semialdehyde <=> (S)-1-Pyrroline-5-carboxylate + H2O (R03314). Non-enzymatic.
Step 4: (S)-1-Pyrroline-5-carboxylate => L-Proline. L-Proline + NADP+ <=> (S)-1-Pyrroline-5-carboxylate + NADPH + H+ (R01251, EC 1.5.1.2). Catalysed by pyrroline-5-carboxylate reductase: 124110970, 124110972.

Reaction sequence 6
Step 1: L-Serine + L-Homocysteine => L-Cystathionine. L-Serine + L-Homocysteine <=> L-Cystathionine + H2O (R01290, EC 4.2.1.22). Catalysed by cystathionine beta-synthase: 124115507, 124115516.
Step 2: L-Cystathionine => L-Cysteine. L-Cystathionine + H2O <=> L-Cysteine + Ammonia + 2-Oxobutanoate (R01001, EC 4.4.1.1). Catalysed by cystathionine gamma-lyase: 124140893, 124147947.

Reaction sequence 7 (genes listed for only part of it)
Step 1: 3-Phospho-D-glycerate <=> 3-Phosphonooxypyruvate. 3-Phospho-D-glycerate + NAD+ <=> 3-Phosphonooxypyruvate + NADH + H+ (R01513, EC 1.1.1.95). Catalysed by D-3-phosphoglycerate dehydrogenase / 2-oxoglutarate reductase: 124145459.
Step 2: 3-Phosphonooxypyruvate <=> O-Phospho-L-serine. O-Phospho-L-serine + 2-Oxoglutarate <=> 3-Phosphonooxypyruvate + L-Glutamate (R04173, EC 2.6.1.52). Catalysed by phosphoserine aminotransferase: 124117546.
Step 3: O-Phospho-L-serine => L-Serine. Reaction R00582. No gene is listed for this step.

Further reactions
  3-Methyl-2-oxobutanoic acid <=> L-Valine. L-Valine + 2-Oxoglutarate <=> 3-Methyl-2-oxobutanoic acid + L-Glutamate (R01214, EC 2.6.1.42). Catalysed by branched-chain amino acid aminotransferase: 124112911.
  (S)-3-Methyl-2-oxopentanoic acid <=> L-Isoleucine. L-Isoleucine + 2-Oxoglutarate <=> (S)-3-Methyl-2-oxopentanoic acid + L-Glutamate (R02199, EC 2.6.1.42). Catalysed by branched-chain amino acid aminotransferase: 124112911.
  LL-2,6-Diaminoheptanedioate <=> meso-2,6-Diaminoheptanedioate (R02735, EC 5.1.1.7). Catalysed by diaminopimelate epimerase: 124136511.
  meso-2,6-Diaminoheptanedioate => L-Lysine. meso-2,6-Diaminoheptanedioate <=> L-Lysine + CO2 (R00451, EC 4.1.1.20). Catalysed by diaminopimelate decarboxylase: 124149734.
  L-Homocysteine => L-Methionine. 5-Methyltetrahydrofolate + L-Homocysteine <=> Tetrahydrofolate + L-Methionine (R00946, EC 2.1.1.13). Catalysed by 5-methyltetrahydrofolate--homocysteine methyltransferase: 124131824.
  L-Glutamate => N-Acetyl-L-glutamate. Acetyl-CoA + L-Glutamate <=> CoA + N-Acetyl-L-glutamate (R00259, EC 2.3.1.1). Catalysed by N-acetylglutamate synthase: 124132136.
  L-Threonine => 2-Oxobutanoate. L-Threonine <=> 2-Oxobutanoate + Ammonia (R00996, EC 4.3.1.19). Catalysed by threonine dehydratase: 124116716; L-serine/L-threonine ammonia-lyase: 124114057.
  L-Methionine => S-Adenosyl-L-methionine. Orthophosphate + Diphosphate + S-Adenosyl-L-methionine <=> ATP + L-Methionine + H2O (R00177, EC 2.5.1.6). Catalysed by S-adenosylmethionine synthetase: 124134450, 124152036, 124152038.
  N-Acetylornithine => L-Ornithine. N-Acetylornithine + H2O <=> Acetate + L-Ornithine (R00669, EC 3.5.1.14). Catalysed by aminoacylase: 124133831.
  D-Fructose 6-phosphate <=> D-Fructose 1,6-bisphosphate. ATP + D-Fructose 6-phosphate <=> ADP + D-Fructose 1,6-bisphosphate (R00756, EC 2.7.1.11). Catalysed by 6-phosphofructokinase 1: 124131656.
  D-Fructose 1,6-bisphosphate <=> D-Glyceraldehyde 3-phosphate. D-Fructose 1,6-bisphosphate <=> Glycerone phosphate + D-Glyceraldehyde 3-phosphate (R01068, EC 4.1.2.13). Catalysed by fructose-bisphosphate aldolase, class I: 124138684, 124151242.
  Phenylpyruvate => L-Phenylalanine. L-Phenylalanine + 2-Oxoglutarate <=> Phenylpyruvate + L-Glutamate (R00694, EC 2.6.1.1). Catalysed by aspartate aminotransferase, cytoplasmic: 124141251; aspartate aminotransferase, mitochondrial: 124119679.
  3-(4-Hydroxyphenyl)pyruvate => L-Tyrosine. L-Tyrosine + 2-Oxoglutarate <=> 3-(4-Hydroxyphenyl)pyruvate + L-Glutamate (R00734, EC 2.6.1.1). Catalysed by aspartate aminotransferase, cytoplasmic: 124141251; aspartate aminotransferase, mitochondrial: 124119679.
  O-Acetyl-L-serine + Hydrogen sulfide => L-Cysteine. O-Acetyl-L-serine + Hydrogen sulfide <=> L-Cysteine + Acetate (R00897, EC 2.5.1.47). Catalysed by cysteine synthase: 124152507.
  D-Ribose 5-phosphate => 5-Phospho-alpha-D-ribose 1-diphosphate. ATP + D-Ribose 5-phosphate <=> AMP + 5-Phospho-alpha-D-ribose 1-diphosphate (R01049, EC 2.7.6.1). Catalysed by ribose-phosphate pyrophosphokinase: 124146978.
  Pyruvate => Oxaloacetate. ATP + Pyruvate + HCO3- <=> ADP + Orthophosphate + Oxaloacetate (R00344, EC 6.4.1.1). Catalysed by pyruvate carboxylase: 124132385.
  L-Aspartate <=> Oxaloacetate. L-Aspartate + 2-Oxoglutarate <=> Oxaloacetate + L-Glutamate (R00355, EC 2.6.1.1). Catalysed by aspartate aminotransferase, cytoplasmic: 124141251; aspartate aminotransferase, mitochondrial: 124119679.
  L-Aspartate => L-Asparagine. ATP + L-Aspartate + L-Glutamine + H2O <=> AMP + Diphosphate + L-Asparagine + L-Glutamate (R00578, EC 6.3.5.4). Catalysed by asparagine synthase (glutamine-hydrolysing): 124114685, 124114696, 124114705, 124114711.
  L-Glutamate => L-Glutamine. ATP + L-Glutamate + Ammonia <=> ADP + Orthophosphate + L-Glutamine (R00253, EC 6.3.1.2). Catalysed by glutamine synthetase: 124142469, 124142470, 124142471.
  L-Threonine <=> Glycine. L-Threonine <=> Glycine + Acetaldehyde (R00751, EC 4.1.2.48). Catalysed by threonine aldolase: 124137212.
  Glycine <=> L-Serine. 5,10-Methylenetetrahydrofolate + Glycine + H2O <=> Tetrahydrofolate + L-Serine (R00945, EC 2.1.2.1). Catalysed by glycine hydroxymethyltransferase: 124119058, 124150405.
  L-Serine => Pyruvate. L-Serine <=> Pyruvate + Ammonia (R00220, EC 4.3.1.17, 4.3.1.19). Catalysed by threonine dehydratase: 124116716; L-serine/L-threonine ammonia-lyase: 124114057.
  2-Oxoglutarate <=> L-Glutamate. L-Alanine + 2-Oxoglutarate <=> Pyruvate + L-Glutamate (R00258, EC 2.6.1.2). Catalysed by alanine transaminase: 124133914, 124146126.
  (S)-1-Pyrroline-5-carboxylate => L-Proline. L-Proline + NAD+ <=> (S)-1-Pyrroline-5-carboxylate + NADH + H+ (R01248, EC 1.5.1.2). Catalysed by pyrroline-5-carboxylate reductase: 124110970, 124110972.
  O-Phospho-L-serine => L-Cysteine. O-Phospho-L-serine + Hydrogen sulfide <=> L-Cysteine + Orthophosphate (R07274, EC 2.5.1.47). Catalysed by cysteine synthase: 124152507.
  L-Phenylalanine => L-Tyrosine. Tetrahydrobiopterin + L-Phenylalanine + Oxygen <=> Dihydrobiopterin + L-Tyrosine + H2O (R01795, EC 1.14.16.1). Catalysed by phenylalanine-4-hydroxylase: 124125615.
  L-Leucine <=> 4-Methyl-2-oxopentanoate. L-Leucine + 2-Oxoglutarate <=> 4-Methyl-2-oxopentanoate + L-Glutamate (R01090, EC 2.6.1.42). Catalysed by branched-chain amino acid aminotransferase: 124112911.

Other genes on the map
  124116337: glutamate synthase [NADH]-like isoform X1 [K00264; EC 1.4.1.14]

Name of this pathway: Biosynthesis of amino acids - Haliotis rufescens (red abalone)
KEGG pathway hrf01230
Class: Pathway map

This map presents a modular architecture of the biosynthesis pathways of twenty amino acids, which may be viewed as consisting of the core part and its extensions. The core part is the KEGG module for conversion of three-carbon compounds from glyceraldehyde-3P to pyruvate, together with the pathways around serine and glycine. This KEGG module is the most conserved one in the KEGG MODULE database and is found in almost all the completely sequenced genomes. The extensions are the pathways containing the reaction modules RM001, RM033, RM032, and RM002 for biosynthesis of branched-chain amino acids (left) and basic amino acids (bottom), and the pathways for biosynthesis of histidine and aromatic amino acids (top right). It is interesting to note that the so-called essential amino acids that cannot be synthesized in human and other organisms generally appear in these extensions. Furthermore, the bottom extension of basic amino acids appears to be most divergent containing multiple pathways for lysine biosynthesis and multiple gene sets for arginine biosynthesis.

Modules complete in this genome
  Urea cycle (M00029)
  Cysteine biosynthesis, homocysteine + serine => cysteine (M00338)
  Citrate cycle, first carbon oxidation, oxaloacetate => 2-oxoglutarate (M00010)
  Glycolysis, core module involving three-carbon compounds (M00002)
  PRPP biosynthesis, ribose-5P => PRPP (M00005)
  Pentose phosphate pathway, non-oxidative phase, fructose-6P => ribose-5P (M00007)
  Proline biosynthesis, glutamate => proline (M00015)
  Arginine biosynthesis, ornithine => arginine (M00844)
